One subsystem of AGORA2 Bacteroides fragilis CL07T12C05, a genome-scale metabolic model of Bacteroides fragilis CL07T12C05, version 2.01: 30 reactions and 38 genes.

1. 4-amino-4-deoxychorismate synthase, EC 2.6.1.85
   chorismate + L-glutamine => 4-amino-4-deoxychorismate + L-glutamate  (cytosol)
   Genes: 997883.3.2448_22.peg or 997883.3.2956_21.peg
   MetaNetX MNXR30623

2. 4-aminobenzoate synthase, EC 4.1.3.38
   4-amino-4-deoxychorismate => 4-Aminobenzoate + H+ + Pyruvate  (cytosol)
   Genes: 997883.3.2449.peg
   MetaNetX MNXR467

3. dihydropteroate synthase, EC 2.5.1.15
   2-Amino-4-hydroxy-6-hydroxymethyl-7,8-dihydropteridine + 4-Aminobenzoate => Dihydropteroate + H2O  (cytosol)
   Genes: (HMPREF1056_RS19555 or WP_005796563.1) or WP_005796255.1
   MetaNetX MNXR1587

4. dihydrofolate synthase, EC 6.3.2.12
   ATP + Dihydropteroate + L-glutamate => ADP + 7,8-Dihydrofolate + H+ + phosphate  (cytosol)
   Genes: 997883.3.3815_11_19.peg
   MetaNetX MNXR32670

5. dihydrofolate reductase, EC 1.5.1.3
   7,8-Dihydrofolate + NADP+ <=> Folate + NADPH  (cytosol)
   Genes: WP_005797943.1 or HMPREF1056_RS06910 or WP_005799027.1
   MetaNetX MNXR2269

6. Dihydrofolate Reductase, EC 1.5.1.3
   7,8-Dihydrofolate + H+ + NADPH <=> NADP+ + 5,6,7,8-Tetrahydrofolate  (cytosol)
   Genes: 997883.3.3293_12.peg
   Rhea 15012; KEGG R00939; MetaNetX MNXR97401

7. 5-Formyltetrahydrofolate:L-glutamate N-formiminotransferase
   5-formyltetrahydrofolate(2-) + L-glutamate <=> H+ + N-Formyl-L-glutamate + 5,6,7,8-Tetrahydrofolate  (cytosol)
   Genes: WP_008770001.1 or HMPREF1056_RS05600

8. TetrahydrofolateL-glutamate gamma-ligase (ADP-forming), EC 6.3.2.17
   ATP + L-glutamate + 5,6,7,8-Tetrahydrofolate => ADP + H+ + phosphate + Tetrahydrofolyl-[Glu](2)  (cytosol)
   Genes: 997883.3.3815_11_19.peg
   MetaNetX MNXR82872

9. Formate-Tetrahydrofolate Ligase, EC 6.3.2.17
   ATP + Formate + 5,6,7,8-Tetrahydrofolate => 10-Formyltetrahydrofolate + ADP + phosphate  (cytosol)
   Genes: HMPREF1056_RS10950 or WP_005787533.1
   MetaNetX MNXR2319

10. Folylpolyglutamate Synthetase (10Fthf), EC 6.3.2.17
   10-Formyltetrahydrofolate + ATP + 4 L-glutamate => 10-formyltetrahydrofolate-[Glu](5) + ADP + 3 H2O + H+ + phosphate  (cytosol)
   Genes: (WP_005798600.1 or HMPREF1056_RS04735) and HMPREF1056_RS04735
   MetaNetX MNXR81305

11. Methenyltetrahydrofolate Cyclohydrolase, EC 3.5.4.9
   H2O + 5,10-Methenyltetrahydrofolate <=> 10-Formyltetrahydrofolate + H+  (cytosol)
   Genes: (HMPREF1056_RS10950 or WP_005787533.1) or (HMPREF1056_RS03765 and HMPREF1056_RS03765)
   Rhea 23703; KEGG R01655; MetaNetX MNXR101748

12. Glutamate formiminotransferase (EC 2.1.2.5) @ Glutamate formyltransferase
   5-Formiminotetrahydrofolate + L-glutamate <=> N-Formimidoyl-L-glutamate + H+ + 5,6,7,8-Tetrahydrofolate  (cytosol)
   Genes: (WP_005797646.1 or HMPREF1056_RS00965) or (HMPREF1056_RS05600 or WP_008770001.1)
   MetaNetX MNXR32839

13. Glycine Cleavage System, EC 2.1.2.10
   Glycine + NAD+ + 5,6,7,8-Tetrahydrofolate => CO2 + 5,10-Methylenetetrahydrofolate + NADH + Ammonium  (cytosol)
   Genes: HMPREF1056_RS20540 or WP_005783840.1
   MetaNetX MNXR83036

14. methylenetetrahydrofolate reductase NADPH2, EC 1.5.1.20
   5-Methyltetrahydrofolate + NADP+ <=> 2 H+ + 5,10-Methylenetetrahydrofolate + NADPH  (cytosol)
   Genes: HMPREF1056_RS00295
   MetaNetX MNXR3645

15. Methylenetetrahydrofolate Dehydrogenase (NADP), EC 1.5.1.5
   5,10-Methylenetetrahydrofolate + NADP+ <=> 5,10-Methenyltetrahydrofolate + NADPH  (cytosol)
   Genes: HMPREF1056_RS03765 and HMPREF1056_RS03765
   Rhea 22815; KEGG R01220; MetaNetX MNXR101749

16. aminomethyltransferase
   5-formyltetrahydrofolate(2-) + H+ <=> H2O + 5,10-Methenyltetrahydrofolate  (cytosol)
   Genes: WP_005783840.1 or HMPREF1056_RS20540
   MetaNetX MNXR2272

17. Formiminotetrahydrofolate Cyclodeaminase (Ec 4.3.1.4), EC 3.2.1.18
   5-Formiminotetrahydrofolate + 2 H+ <=> 5,10-Methenyltetrahydrofolate + Ammonium  (cytosol)
   Genes: HMPREF1056_RS00955
   MetaNetX MNXR82885

18. rxn03005
   N2-Formyl-N1-(5-phospho-D-ribosyl)glycinamide + 2 H+ + 5,6,7,8-Tetrahydrofolate <=> N1-(5-Phospho-D-ribosyl)glycinamide + H2O + 5,10-Methenyltetrahydrofolate  (cytosol)
   Genes: WP_005783840.1 or HMPREF1056_RS20540

19. dihydropteroate synthase, EC 2.5.1.15
   2-Amino-4-hydroxy-6-hydroxymethyl-7,8-dihydropteridine diphosphate + 4-Aminobenzoate => Dihydropteroate + Diphosphate  (cytosol)
   Genes: 997883.3.525.peg
   MetaNetX MNXR69004

20. alkaline phosphatase (Dihydroneopterin), EC 3.1.3.1
   7,8-dihydroneopterin 3-triphosphate(4-) + 3 H2O => Dihydroneopterin + 2 H+ + 3 phosphate  (cytosol)
   Genes: WP_005794948.1 or HMPREF1056_RS16800 or WP_005784328.1 or HMPREF1056_RS13595 or WP_005785445.1 or HMPREF1056_RS19445
   MetaNetX MNXR603

21. dihydroneopterin aldolase, EC 4.1.2.25
   Dihydroneopterin => 2-Amino-4-hydroxy-6-hydroxymethyl-7,8-dihydropteridine + glycolaldehyde  (cytosol)
   Genes: 997883.3.3510_7.peg
   MetaNetX MNXR1567

22. 2-amino-4-hydroxy-6-hydroxymethyldihydropteridine diphosphokinase, EC 2.7.6.3
   2-Amino-4-hydroxy-6-hydroxymethyl-7,8-dihydropteridine + ATP => 2-Amino-4-hydroxy-6-hydroxymethyl-7,8-dihydropteridine diphosphate + AMP + H+  (cytosol)
   Genes: 997883.3.134.peg or 997883.3.2438.peg
   MetaNetX MNXR55638

23. Meso-diaminopimelate D-dehydrogenase, EC 1.4.1.16
   meso-2,6-Diaminoheptanedioate + H2O + NADP+ <=> H+ + L-2-Amino-6-oxopimelate + NADPH + Ammonium  (cytosol)
   Genes: 997883.3.3848.peg
   MetaNetX MNXR93769

24. Dihydroneopterin triphosphate pyrophosphatase, EC 3.6.1.-
   7,8-dihydroneopterin 3-triphosphate(4-) + H2O => Dihydroneopterin monophosphate + H+ + Diphosphate  (cytosol)
   MetaNetX MNXR1717

25. Dihydroneopterin monophosphate dephosphorylase, EC 3.6.1.-
   Dihydroneopterin monophosphate + H2O => Dihydroneopterin + phosphate  (cytosol)
   MetaNetX MNXR1716

26. 5-Formethyltetrahydrofolate Cyclo-Ligase, EC 6.3.3.2
   5-formyltetrahydrofolate(2-) + ATP => ADP + 5,10-Methenyltetrahydrofolate + phosphate  (cytosol)
   Genes: HMPREF1056_RS0122090 or WP_032497450.1
   Rhea 10491; KEGG R02301; MetaNetX MNXR99668

27. GTP 7, 8-8, 9-Dihydrolase, EC 3.5.4.16
   GTP + H2O => Formamidopyrimidine nucleoside triphosphate  (cytosol)
   Genes: HMPREF1056_RS05295
   MetaNetX MNXR2834

28. Formamidopyrimidine Nucleoside Triphosphate 7, 8-8, 9-Dihydrolase, EC 3.5.4.16
   Formamidopyrimidine nucleoside triphosphate + H2O => 2,5-Diaminopyrimidine nucleoside triphosphate + Formate + H+  (cytosol)
   Genes: HMPREF1056_RS05295
   MetaNetX MNXR85297

29. GTP 7, 8-8, 9-Dihydrolase, EC 3.5.4.16
   2,5-Diaminopyrimidine nucleoside triphosphate => 2,5-Diamino-6-(5-triphosphoryl-3,4-trihydroxy-2-oxopentyl)- amino-4-oxopyrimidine  (cytosol)
   Genes: HMPREF1056_RS05295
   MetaNetX MNXR74388

30. 2-Amino-4-Hydroxy-6- (Erythro-1, 2, 3-Trihydroxypropyl) Dihydropteridine Triphosphate 7, 8-8, 9-Dihydrolase, EC 3.5.4.16
   7,8-dihydroneopterin 3-triphosphate(4-) + H2O => 2,5-Diamino-6-(5-triphosphoryl-3,4-trihydroxy-2-oxopentyl)- amino-4-oxopyrimidine  (cytosol)
   Genes: HMPREF1056_RS05295
   MetaNetX MNXR74304

Subsystem: Folate metabolism